Nitrogen cycle - Pseudovibrio sp. FO-BEG1
KEGG pathway psf01310
Organism: Pseudovibrio sp. FO-BEG1 (Prokaryotes > Bacteria > Alphaproteobacteria > Pseudovibrio)
Derived from the reference map by orthology, which does not show that the pathway is active here.
Class: Pathway map

[Denitrification, nitrate => nitrogen (module M00529, complete in this genome)]
(1) Nitrate => Nitrite. Nitrite + Acceptor + H2O <=> Nitrate + Reduced acceptor (R00798, EC 1.7.99.-). Catalysed by nitrate reductase / nitrite oxidoreductase, alpha subunit: narG (PSE_0757); nitrate reductase / nitrite oxidoreductase, beta subunit: narH (PSE_0758); nitrate reductase gamma subunit: narI (PSE_0760); nitrate reductase (cytochrome): PSE_2102, PSE_4543; nitrate reductase (cytochrome), electron transfer subunit: napB (PSE_2101), napB (PSE_4540).
* Alternative to step 1: Nitrate => Nitrite. 2 Ferrocytochrome + Nitrate <=> 2 Ferricytochrome + Nitrite + H2O (R03071, EC 1.9.6.1). Catalysed by nitrate reductase (cytochrome): PSE_2102, PSE_4543.
(2) Nitrite => Nitric oxide. Nitric oxide + H2O + Ferricytochrome c <=> Nitrite + Ferrocytochrome c + H+ (R00783, EC 1.7.2.1). Catalysed by nitrite reductase (NO-forming) / hydroxylamine reductase: nirS (PSE_0898). Alternatively: Nitric oxide + H2O + Oxidized azurin <=> Nitrite + Reduced azurin + H+ (R00785, EC 1.7.2.1). Catalysed by nitrite reductase (NO-forming) / hydroxylamine reductase: nirS.
(3) Nitric oxide => Nitrous oxide. 2 Nitric oxide + 2 Ferrocytochrome c + 2 H+ <=> Nitrous oxide + 2 Ferricytochrome c + H2O (R00294, EC 1.7.2.5). Catalysed by nitric oxide reductase subunit C: norC (PSE_4553); nitric oxide reductase subunit B: norB (PSE_4552), PSE_p0187.
(4) Nitrous oxide => Nitrogen. Nitrogen + 2 Ferricytochrome c + H2O <=> Nitrous oxide + 2 Ferrocytochrome c + 2 H+ (R02804, EC 1.7.2.4). Catalysed by nitrous-oxide reductase: nosZ (PSE_3128).

[Further reactions]
* Nitrate => Nitrite. Nitrate + Hydroquinone <=> Nitrite + Quinone + H2O (R09497, EC 1.7.5.1). Catalysed by nitrate reductase / nitrite oxidoreductase, alpha subunit: narG; nitrate reductase / nitrite oxidoreductase, beta subunit: narH; nitrate reductase gamma subunit: narI.

[Modules complete in this genome]
* Denitrification, nitrate => nitrogen (M00529)
